1427374.3 (emmamglass/PATHGENN): Limonene and pinene degradation
Organism: Streptococcus agalactiae CNCTC 10/84
5 reactions and 4 genes.
The model file names no subsystems; reactions are grouped by the subsystem or pathway that their identifiers have in BiGG, VMH, KEGG or MetaCyc, so a group may be only a fragment of its pathway.
The model names genes by KEGG entries, such as lmoi:VV02_16325. These are probably homologs, not this organism's own genes.

reaction | equation | compartment | EC | gene rule | PMID
4-isopropenyl-7-methyloxepan-2-one lactonohydrolase | (4S,7R)-4-Isopropenyl-7-methyl-2-oxo-oxepanone + H2O -> (3S)-6-Hydroxy-3-isopropenyl-heptanoate + H+ | cytosol | 3.1.1.83 | lmoi:VV02_16325 or seq:SZO_15360 | -
limonene,NADPH:oxygen oxidoreductase | (+)-Limonene + NADPH + O2 + H+ -> Limonene oxide + H2O + NADP | cytosol | 1.14.13.107 | gpo:GPOL_c09000 or ncy:NOCYR_3944 | -
(S)-limonene,NADH:oxygen oxidoreductase | Limonene + NADH + O2 + H+ -> (4S)-Limonene-1,2-epoxide + H2O + NAD | cytosol | 1.14.13.107 | gpo:GPOL_c09000 or ncy:NOCYR_3944 | -
Limonene 1,2-Monooxygenase | NADH + O2 + H+ + (+)-Limonene -> H2O + NAD + Limonene oxide | cytosol | 1.14.13.107 | gpo:GPOL_c09000 or ncy:NOCYR_3944 | -
(S)-limonene,NADPH:oxygen oxidoreductase | NADPH + O2 + H+ + Limonene -> H2O + NADP + (4S)-Limonene-1,2-epoxide | cytosol | 1.14.13.107 | gpo:GPOL_c09000 or ncy:NOCYR_3944 | -